A KEGG organism pathway
Organism: Burkholderia multivorans ATCC BAA-247 (Prokaryotes > Bacteria > Betaproteobacteria > Burkholderia)
Derived from the reference map by orthology, which does not show that the pathway is active here.

## Reactions
1-Hydroxymethylnaphthalene => 1-Naphthaldehyde. 1-Hydroxymethylnaphthalene + NAD+ <=> 1-Naphthaldehyde + NADH + H+ (R06917, EC 1.1.1.1). Catalysed by alcohol dehydrogenase: NP80_1832; S-(hydroxymethyl)glutathione dehydrogenase / alcohol dehydrogenase: NP80_2745.
(2-Naphthyl)methanol => 2-Naphthaldehyde. (2-Naphthyl)methanol + NAD+ <=> 2-Naphthaldehyde + NADH + H+ (R06927, EC 1.1.1.1). Catalysed by alcohol dehydrogenase: NP80_1832; S-(hydroxymethyl)glutathione dehydrogenase / alcohol dehydrogenase: NP80_2745.

The pathway described above: Naphthalene degradation - Burkholderia multivorans ATCC BAA-247
KEGG pathway bmul00626
Class: Metabolism > Xenobiotics biodegradation and metabolism
